One subsystem of AGORA2 Escherichia coli 6 0172, a genome-scale metabolic model of Escherichia coli 6 0172, version 2.01: 11 reactions and 10 genes.

- Water + 1-phosphatidyl-1D-myo-inositol 3,4-bisphosphate(5-) -> 1-phosphatidyl-1D-myo-inositol 3-phosphate(3-) + hydrogenphosphate in the cytosol. 1-Phosphatidyl-1D-Myo-Inositol-3, 4-Bisphosphate 4-Phosphohydrolase (EC 3.1.3.66), encoded by BC30_RS00465. Rhea 17196; KEGG R07299.
- ATP + 1D-myo-inositol 1,4,5-trisphosphate(6-) -> ADP + proton + 1D-myo-inositol 1,3,4,5-tetrakisphosphate(8-) in the cytosol. Inositol-1, 4, 5-Trisphosphate 3-Kinase, encoded by BC30_RS19205 or WP_000570541.1. MetaNetX MNXR101564.
- Water + 1D-myo-inositol 1,3,4,5-tetrakisphosphate(8-) -> 1D-myo-inositol 1,3,4-trisphosphate(6-) + hydrogenphosphate in the cytosol. Inositol-1, 3, 4, 5-Trisphosphate 5-Phosphatase, encoded by WP_000589487.1. MetaNetX MNXR100889.
- Water + 1D-myo-inositol 1,4,5-trisphosphate(6-) -> (1R,2R,3R,4R,5R,6S)-2,3,5,6-tetrahydroxy-4-(phosphonatooxy)cyclohexyl phosphate + hydrogenphosphate in the cytosol. Inositol-1, 4, 5-Trisphosphate 5-Phosphatase, encoded by WP_000589487.1. MetaNetX MNXR101565.
- Water + 1D-myo-inositol 1-phosphate(2-) -> myo-inositol + hydrogenphosphate in the cytosol. Myo-Inositol 1-Phosphatase (EC 3.1.3.25), encoded by BC30_RS08575. Rhea 27673; KEGG R01185; MetaNetX MNXR101570.
- Water + 1D-myo-Inositol 3,4-bisphosphate -> 1D-myo-inositol 3-phosphate(2-) + hydrogenphosphate in the cytosol. Inositol-3, 4-Bisphosphate 4-Phosphatase (EC 3.1.3.66), encoded by BC30_RS00465. MetaNetX MNXR100776.
- Water + 1D-myo-inositol 3-phosphate(2-) -> myo-inositol + hydrogenphosphate in the cytosol. Myo-Inositol 3-Phosphatase (EC 3.1.3.25), encoded by BC30_RS08575. Rhea 30742; KEGG R01187; MetaNetX MNXR101574.
- Water + 1D-myo-inositol 4-phosphate(2-) -> myo-inositol + hydrogenphosphate in the cytosol. Myo-Inositol 4-Phosphatase (EC 3.1.3.25), encoded by BC30_RS08575. Rhea 30738; KEGG R01186; MetaNetX MNXR101579.
- Water + myo-inositol hexakisphosphate(12-) <-> myo-inositol 1,3,4,5,6-pentakisphosphate(10-) + hydrogenphosphate in the cytosol. myo-Inositol-hexakisphosphate 6-phosphohydrolase, encoded by WP_001132955.1 or BC30_RS24020.
- Water + 1-phosphatidyl-1D-myo-inositol 3,4,5-trisphosphate(7-) <-> phosphatidylinositol 4,5-bisphosphate + hydrogenphosphate in the cytosol. Phosphatidylinositol-3,4,5-trisphosphate 3-phosphohydrolase, encoded by WP_000491488.1.
- ATP + 1-phosphatidyl-1D-myo-inositol 4-phosphate(3-) <-> ADP + proton + phosphatidylinositol 4,5-bisphosphate in the cytosol. ATP:1-phosphatidyl-1D-myo-inositol-4-phosphate 5-phosphotransferase, encoded by WP_000193393.1 or WP_000818618.1.

Genes: BC30_RS00465, WP_000589487.1, BC30_RS19205, WP_000570541.1, BC30_RS08575, WP_001132955.1, BC30_RS24020, WP_000491488.1, WP_000193393.1, WP_000818618.1

Subsystem: Inositol phosphate metabolism